One subsystem of 455434.6 (emmamglass/PATHGENN), a genome-scale metabolic model of Treponema pallidum subsp. pallidum SS14: 4 reactions and 5 genes.
The model file names no subsystems; reactions are grouped by the subsystem or pathway that their identifiers have in BiGG, VMH, KEGG or MetaCyc, so a group may be only a fragment of its pathway.
The model names genes by KEGG entries, such as tphg:FUT81_05590. These are probably homologs, not this organism's own genes.

1. Glyoxalase Ii, EC 3.1.2.6
   (R)-S-Lactoylglutathione + H2O <-> GSH + D-Lactate + H+  (cytosol)
   Genes: tphg:FUT81_05590

2. D-Lactate Dehydrogenase, EC 1.1.1.28
   NAD + D-Lactate <-> NADH + Pyruvate + H+  (cytosol)
   Genes: tpa:TP_0037

3. Ppdk, EC 2.7.9.1
   ATP + Phosphate + Pyruvate -> PPi + AMP + Phosphoenolpyruvate + 2 H+  (cytosol)
   Genes: tpp:TPASS_0746

4. Oxaloacetate Carboxy-Lyase (Pyruvate-Forming), EC 1.1.1.38, 1.1.1.40, 4.1.1.112
   Oxaloacetate + H+ -> CO2 + Pyruvate  (cytosol)
   Genes: tpa:TP_0055 or tpa:TP_0056

Genes: tphg:FUT81_05590, tpa:TP_0055, tpa:TP_0056, tpa:TP_0037, tpp:TPASS_0746

Subsystem: Pyruvate metabolism